Pathway: Starch and sucrose metabolism - Leptospira borgpetersenii JB197
KEGG pathway lbj00500
Organism: Leptospira borgpetersenii JB197 (Prokaryotes > Bacteria > Spirochaetota > Leptospira)
Genes are placed on KEGG's reference pathway by orthology. The organism may not use every step.
Class: Metabolism > Carbohydrate metabolism

[Reactions]
* D-Glucose 1-phosphate => UDP-glucose. UTP + D-Glucose 1-phosphate <=> Diphosphate + UDP-glucose (R00289, EC 2.7.7.9). Catalysed by UTP--glucose-1-phosphate uridylyltransferase: LBJ_4113.
* D-Glucose 1-phosphate <=> D-Glucose 6-phosphate (R08639, EC 5.4.2.2). Catalysed by phosphoglucomutase: manB-2 (LBJ_1861).
* D-Glucose => D-Glucose 6-phosphate. ATP + D-Glucose <=> ADP + D-Glucose 6-phosphate (R00299, EC 2.7.1.2). Catalysed by glucokinase: LBJ_2173.
* D-Glucose 6-phosphate <=> D-Fructose 6-phosphate (R00771, EC 5.3.1.9). Catalysed by glucose-6-phosphate isomerase: pgi (LBJ_0600).
* Maltose => D-Glucose. Maltose + H2O <=> 2 D-Glucose (R00028, EC 3.2.1.20). Catalysed by alpha-glucosidase: LBJ_0964.
* Sucrose => D-Glucose + D-Fructose. Sucrose + H2O <=> D-Fructose + D-Glucose (R00801, EC 3.2.1.20). Catalysed by alpha-glucosidase: LBJ_0964.
